AGORA 1.03 Alloprevotella tannerae ATCC 51259: Terpenoid backbone biosynthesis
Organism: Alloprevotella tannerae ATCC 51259
14 reactions and 18 genes.

1. 1-deoxy-D-xylulose 5-phosphate synthase (DXPS), EC 2.2.1.7
   Glyceraldehyde 3-phosphate + H+ + pyruvate => CO2 + 1-deoxy-D-xylulose 5-phosphate  (cytosol)
   Genes: g.2651.peg.989 or g.2651.peg.3168

2. 1-deoxy-D-xylulose reductoisomerase, reversible (DXPRIr)
   1-deoxy-D-xylulose 5-phosphate + H+ + NADPH <=> 2-C-methyl-D-erythritol 4-phosphate + NADP+  (cytosol)
   Genes: g.2651.peg.4185 or g.2651.peg.2908

3. 2-C-methyl-D-erythritol 4-phosphate cytidylyltransferase (MEPCT), EC 2.7.7.60
   2-C-methyl-D-erythritol 4-phosphate + CTP + H+ => 4-(cytidine 5-diphospho)-2-C-methyl-D-erythritol + Diphosphate  (cytosol)
   Genes: g.2651.peg.3662 or g.2651.peg.510 or g.2651.peg.4350 or g.2651.peg.3756

4. 4-(cytidine 5-diphospho)-2-C-methyl-D-erythritol kinase (CDPMEK), EC 2.7.1.148
   4-(cytidine 5-diphospho)-2-C-methyl-D-erythritol + ATP => 2-phospho-4-(cytidine 5-diphospho)-2-C-methyl-D-erythritol + ADP + H+  (cytosol)
   Genes: g.2651.peg.2548 or g.2651.peg.2490

5. 2-C-methyl-D-erythritol 2,4-cyclodiphosphate synthase (MECDPS), EC 4.6.1.12
   2-phospho-4-(cytidine 5-diphospho)-2-C-methyl-D-erythritol => 2-C-methyl-D-erythritol 2,4-cyclodiphosphate + CMP  (cytosol)
   Genes: g.2651.peg.3864 or g.2651.peg.1850

6. 2C-methyl-D-erythritol 2,4 cyclodiphosphate dehydratase (MECDPDH2)
   2-C-methyl-D-erythritol 2,4-cyclodiphosphate + NADH => 1-hydroxy-2-methyl-2-(E)-butenyl 4-diphosphate + H2O + NAD+  (cytosol)
   Genes: g.2651.peg.910 or g.2651.peg.1927

7. 1-hydroxy-2-methyl-2-(E)-butenyl 4-diphosphate reductase (dmpp) (DMPPS), EC 1.17.1.2
   1-hydroxy-2-methyl-2-(E)-butenyl 4-diphosphate + H+ + NADH => Dimethylallyl diphosphate + H2O + NAD+  (cytosol)
   Genes: g.2651.peg.2131 or g.2651.peg.1344

8. 4-hydroxy-3-methylbut-2-enyl diphosphate reductase (NADP), reversible (DMPPS2r)
   1-hydroxy-2-methyl-2-(E)-butenyl 4-diphosphate + H+ + NADPH <=> Dimethylallyl diphosphate + H2O + NADP+  (cytosol)
   Genes: g.2651.peg.1344 or g.2651.peg.2131

9. 1-hydroxy-2-methyl-2-(E)-butenyl 4-diphosphate reductase (ipdp) (IPDPS), EC 1.17.1.2
   1-hydroxy-2-methyl-2-(E)-butenyl 4-diphosphate + H+ + NADH => H2O + Isopentenyl diphosphate + NAD+  (cytosol)
   Genes: g.2651.peg.1344 or g.2651.peg.2131

10. geranylgeranyltranstransferase (GGTT), EC 2.5.1.81
   2-trans,6-trans,10-trans-geranylgeranyl diphosphate(3-) + Isopentenyl diphosphate => all-trans-Pentaprenyl diphosphate + Diphosphate  (cytosol)
   Genes: g.2651.peg.4266 or g.2651.peg.216

11. trans-pentaprenyltranstransferase (PPTT), EC 2.5.1.-
   Isopentenyl diphosphate + all-trans-Pentaprenyl diphosphate => all-trans-Hexaprenyl diphosphate + Diphosphate  (cytosol)
   Genes: g.2651.peg.4266 or g.2651.peg.216

12. trans-hexaprenyltranstransferase (HEXTT), EC 2.5.1.-
   all-trans-Hexaprenyl diphosphate + Isopentenyl diphosphate => all-trans-Heptaprenyl diphosphate + Diphosphate  (cytosol)
   Genes: g.2651.peg.216 or g.2651.peg.4266

13. all-trans-Heptaprenyltransferase (HETT)
   all-trans-Heptaprenyl diphosphate + Isopentenyl diphosphate => all-trans-Octaprenyl diphosphate + Diphosphate  (cytosol)
   Genes: g.2651.peg.216 or g.2651.peg.4266

14. isopentenyl-diphosphateNAD(P)+ oxidoreductase (IPDPS2)
   1-hydroxy-2-methyl-2-(E)-butenyl 4-diphosphate + H+ + NADPH => H2O + Isopentenyl diphosphate + NADP+  (cytosol)
   Genes: g.2651.peg.2131 or g.2651.peg.1344